# De Novo Triacylglycerol Biosynthesis TG(22:0/18:1(11Z)/22:5(4Z,7Z,10Z,13Z,16Z)) (PW154922)

Organism: Bos taurus
Category: Metabolic
Propagated by homology from PW020566

## Reactions among these elements
1. Dihydroxyacetone phosphate + NADH => Glycerol 3-phosphate + NAD; catalysed by Glycerol-3-phosphate dehydrogenase [NAD(+)], cytoplasmic (GPD1)
2. Docosanoyl-CoA + Glycerol 3-phosphate => Coenzyme A + LysoPA(22:0/0:0); catalysed by Glycerol-3-phosphate acyltransferase (GNPAT)
3. LysoPA(22:0/0:0) + cis-Vaccenoyl-CoA => Coenzyme A + PA(22:0/18:1(11Z)); catalysed by 1-Acyl-sn-glycerol-3-phosphate acyltransferase
4. PA(22:0/18:1(11Z)) + Water => DG(22:0/18:1(11Z)/0:0) + Phosphate; catalysed by Phosphatidate phosphatase
5. DG(22:0/18:1(11Z)/0:0) + Osbondoyl-CoA => TG(22:0/18:1(11Z)/22:5(4Z,7Z,10Z,13Z,16Z)) + Coenzyme A; catalysed by Diacylglycerol O-acyltransferase

## Proteins
Glycerol-3-phosphate dehydrogenase [NAD(+)], cytoplasmic (GPD1, Q5EA88)

## Metabolites
cis-Vaccenoyl-CoA; Coenzyme A; DG(22:0/18:1(11Z)/0:0); Dihydroxyacetone phosphate; Docosanoyl-CoA; Glycerol 3-phosphate; Hydrogen Ion; LysoPA(22:0/0:0); NAD; NADH; Osbondoyl-CoA; PA(22:0/18:1(11Z)); Phosphate; TG(22:0/18:1(11Z)/22:5(4Z,7Z,10Z,13Z,16Z)); Water

## Summary
A triglyceride (TG, triacylglycerol, TAG, or triacylglyceride) is an ester derived from glycerol and three fatty acids. Triglycerides are the main constituents of body fat in humans and other animals, as well as vegetable fat. They are also present in the blood to enable the bidirectional transference of adipose fat and blood glucose from the liver, and are a major component of human skin oils. (Wikipedia) De novo biosynthesis of triglycerides is also known as the phosphatidic acid pathway, and it is mainly associated with the liver and adipose tissue. All membrane-localized enzymes are coloured dark green in the image. First, dihydroxyacetone phosphate (or glycerone phosphate) from glycolysis is used by the cytosolic enzyme glycerol-3-phosphate dehydrogenase [NAD(+)] to synthesize sn-glycerol 3-phosphate. Second, the mitochondrial outer membrane enzyme glycerol-3-phosphate acyltransferase esterifies an acyl-group to the sn-1 position of sn-glycerol 3-phosphate to form 1-acyl-sn-glycerol 3-phosphate (lysophosphatidic acid or LPA). The next three steps are localized to the endoplasmic reticulum membrane. The enzyme 1-acyl-sn-glycerol-3-phosphate acyltransferase converts LPA into phosphatidic acid (1,2-diacyl-sn-glycerol 3-phosphate) by esterifying an acyl-group to the sn-2 position of the glycerol backbone. Next, magnesium-dependent phosphatidate phosphatase catalyzes the conversion of phosphatidic acid into diacylglycerol. Last, the enzyme diacylglycerol O-acyltransferase synthesizes triacylglycerol from diacylglycerol and a fatty acyl-CoA.